One subsystem of AGORA2 Enterococcus faecium EnGen0321, a genome-scale metabolic model of Enterococcus faecium EnGen0321, version 2.01: 4 reactions and 7 genes.

1. Adenine Phosphoribosyltransferase, EC 2.4.2.7, 2.4.2.8
   Adenine + 5-Phospho-alpha-D-ribose 1-diphosphate → AMP + Diphosphate  (cytosol)
   Genes: E6A31_RS06125 [WP_002295813.1] or UKM_RS16930

2. Guanine Phosphoribosyltransferase, EC 2.4.2.22, 2.4.2.7, 2.4.2.8
   Guanine + 5-Phospho-alpha-D-ribose 1-diphosphate → GMP + Diphosphate  (cytosol)
   Genes: UKM_RS18965

3. Hypoxanthine Phosphoribosyltransferase (Hypoxanthine), EC 2.4.2.8
   Hypoxanthine + 5-Phospho-alpha-D-ribose 1-diphosphate → IMP + Diphosphate  (cytosol)
   Genes: UKM_RS18965

4. uracil phosphoribosyltransferase, EC 2.4.2.9
   5-Phospho-alpha-D-ribose 1-diphosphate + uracil → Diphosphate + UMP  (cytosol)
   Genes: UKM_RS16725 and (UKM_RS16725 or UKM_RS07130 or upp [WP_002294095.1] or WP_002294855.1)

Subsystem: Nucleotide salvage pathway